One subsystem of Path2Models BMID000000141379, a genome-scale metabolic model of Vibrio vulnificus (strain CMCP6): 3 reactions and 3 genes.
The model assigns no subsystems; reactions are grouped by the KEGG pathway of their KEGG reaction, so a group may be only a fragment of its pathway. Arrows are two-way because the pipeline did not curate directions.

reaction | equation | compartment | EC | gene rule | PMID
Penicillin hydrolase | H2O + penicillin <-> penicilloic acid | intracellular | 3.5.2.6 | VV1_0001 | -
R04872 | isopenicillin N(1-) + 2 H2O <-> N-[(5S)-5-ammonio-5-carboxylatopentanoyl]-L-cysteinyl-D-valinate + dioxygen | intracellular | 1.21.3.1 | VV2_0260 or MetaCyc_GIYM_3133_MONOMER | -
L-2-aminohexanedioate:L-cysteine:L-valine ligase (AMP-forming, valine-inverting) | 3 H(+) + 3 diphosphate(3-) + 3 AMP + N-[(5S)-5-ammonio-5-carboxylatopentanoyl]-L-cysteinyl-D-valinate <-> L-valine zwitterion + H2O + L-2-aminoadipate + 3 ATP + L-cysteine zwitterion | intracellular | 6.3.2.26 | - | -

Genes: VV1_0001, VV2_0260, MetaCyc_GIYM_3133_MONOMER

Subsystem: Penicillin and cephalosporin biosynthesis